Transport, Outer Membrane in Bacteroides pyogenes JCM 10003
Subsystem of EMBL GEMs Bacteroides pyogenes JCM 10003, a genome-scale metabolic model of Bacteroides pyogenes JCM 10003. It holds 15 reactions and 1 gene.
The model file names no subsystems; reactions are grouped by the subsystem or pathway that their identifiers have in BiGG, VMH, KEGG or MetaCyc, so a group may be only a fragment of its pathway.

reaction | equation | compartment | EC | gene rule | PMID
2-oxobutanoate transport via diffusion (extracellular to periplasm) | 2-Oxobutanoate [extracellular space] <=> 2-Oxobutanoate [periplasm] | several | - | WP_021644104.1 | -
3-methylbutanoic acid transport via diffusion (extracellular to periplasm) | 3-Methylbutanoic acid [extracellular space] <=> 3-Methylbutanoic acid [periplasm] | several | - | WP_021644104.1 | -
Adenosine transport via diffusion (extracellular to periplasm) | Adenosine [extracellular space] <=> Adenosine [periplasm] | several | - | - | -
Arsenate transporter (extracellular to periplasm) | Arsenate [extracellular space] <=> Arsenate [periplasm] | several | - | WP_021644104.1 | -
Deoxyadenosine transport via diffusion (extracellular to periplasm) | Deoxyadenosine [extracellular space] <=> Deoxyadenosine [periplasm] | several | - | - | -
Deoxycytidine transport via diffusion (extracellular to periplasm) | Deoxycytidine [extracellular space] <=> Deoxycytidine [periplasm] | several | - | - | -
Fatty acid (dodecanoate) transport via facilitated irreversible diffusion (extracellular to periplasm) | Dodecanoate (n-C12:0) [extracellular space] => Dodecanoate (n-C12:0) [periplasm] | several | - | - | -
Deoxyuridine transport via diffusion (extracellular to periplasm) | Deoxyuridine [extracellular space] <=> Deoxyuridine [periplasm] | several | - | - | -
Guanine transport via diffusion (extracellular to periplasm) | Guanine [extracellular space] <=> Guanine [periplasm] | several | - | WP_021644104.1 | -
4-hydroxyphenylacetate transport via diffusion (extracellular to periplasm) | 4-Hydroxyphenylacetate [extracellular space] <=> 4-Hydroxyphenylacetate [periplasm] | several | - | - | -
Inosine transport via diffusion (extracellular to periplasm) | Inosine [extracellular space] <=> Inosine [periplasm] | several | - | - | -
KDO(2)-lipid IV A transport via vector (periplasm to extracellular) | KDO(2)-lipid IV(A) [periplasm] => KDO(2)-lipid IV(A) [extracellular space] | several | - | - | -
Toluene  outer membrane porin transport | Toluene [extracellular space] <=> Toluene [periplasm] | several | - | WP_021644104.1 | -
Tetradecenoate transport via facilitated irreversible diffusion (extracellular to periplasm) | Tetradecenoate (n-C14:1) [extracellular space] => Tetradecenoate (n-C14:1) [periplasm] | several | - | - | -
Uridine transport via diffusion (extracellular to periplasm) | Uridine [extracellular space] <=> Uridine [periplasm] | several | - | - | -